504_or_mb1_mdr_rdr_dp_mb2_lib_bz_fix (JorgeAEP/JorgeEspejel_MasterThesis): Pentose phosphate pathway
Organism: an organism or community that the file does not name
12 reactions and 11 genes.
The model file names no subsystems; reactions are grouped by the subsystem or pathway that their identifiers have in BiGG, VMH, KEGG or MetaCyc, so a group may be only a fragment of its pathway.

1. 6-phosphogluconate dehydratase (EDD), EC 4.2.1.12
   6-Phospho-D-gluconate => 2-Dehydro-3-deoxy-D-gluconate 6-phosphate + H2O  (cytosol)
   Genes: BJFLDI_00981

2. 2-dehydro-3-deoxy-phosphogluconate aldolase (EDA), EC 4.1.2.14, 4.1.2.55
   2-Dehydro-3-deoxy-D-gluconate 6-phosphate => Glyceraldehyde 3-phosphate + Pyruvate  (cytosol)
   Genes: BJFLDI_00980

3. Transaldolase (TALA), EC 2.2.1.2
   Glyceraldehyde 3-phosphate + Sedoheptulose 7-phosphate <=> D-Erythrose 4-phosphate + D-Fructose 6-phosphate  (cytosol)
   Genes: BJFLDI_00991

4. Sedoheptulose 1,7-bisphosphate D-glyceraldehyde-3-phosphate-lyase (FBA3), EC 4.1.2.13
   Sedoheptulose 1,7-bisphosphate <=> Dihydroxyacetone phosphate + D-Erythrose 4-phosphate  (cytosol)
   Genes: BJFLDI_01832

5. Transketolase (TKT2), EC 2.2.1.1
   D-Erythrose 4-phosphate + D-Xylulose 5-phosphate <=> D-Fructose 6-phosphate + Glyceraldehyde 3-phosphate  (cytosol)
   Genes: BJFLDI_03838

6. Transketolase (TKT1), EC 2.2.1.1
   Alpha-D-Ribose 5-phosphate + D-Xylulose 5-phosphate <=> Glyceraldehyde 3-phosphate + Sedoheptulose 7-phosphate  (cytosol)
   Genes: BJFLDI_03838

7. Phosphofructokinase (s7p) (PFK_3), EC 2.7.1.11
   ATP + Sedoheptulose 7-phosphate => ADP + H+ + Sedoheptulose 1,7-bisphosphate  (cytosol)
   Genes: BJFLDI_01870

8. Glucose 6-phosphate dehydrogenase (G6PDH2r), EC 1.1.1.363, 1.1.1.49
   D-Glucose 6-phosphate + Nicotinamide adenine dinucleotide phosphate <=> 6-phospho-D-glucono-1,5-lactone + H+ + Nicotinamide adenine dinucleotide phosphate - reduced  (cytosol)
   Genes: BJFLDI_00984 or BJFLDI_04648

9. Glucose 6 phosphate isomerase (G6PI), EC 5.1.3.15, 5.3.1.9
   D-Glucose 6-phosphate <=> Beta D glucose 6 phosphate  (cytosol)
   Genes: BJFLDI_00982

10. Beta-D-Glucose-6-phosphate NADP+ 1-oxoreductase (G6PBDH), EC 1.1.1.363, 1.1.1.49
   Beta D glucose 6 phosphate + Nicotinamide adenine dinucleotide phosphate => 6-phospho-D-glucono-1,5-lactone + H+ + Nicotinamide adenine dinucleotide phosphate - reduced  (cytosol)
   Genes: BJFLDI_00984 or BJFLDI_04648

11. Ribose-5-phosphate isomerase (RPI), EC 5.3.1.6
   Alpha-D-Ribose 5-phosphate <=> D-Ribulose 5-phosphate  (cytosol)
   Genes: BJFLDI_00968

12. Ribulose 5-phosphate 3-epimerase (RPE), EC 5.1.3.1
   D-Ribulose 5-phosphate <=> D-Xylulose 5-phosphate  (cytosol)
   Genes: BJFLDI_03313

Genes: BJFLDI_00980, BJFLDI_00981, BJFLDI_01832, BJFLDI_00984, BJFLDI_04648, BJFLDI_00982, BJFLDI_01870, BJFLDI_03313, BJFLDI_00968, BJFLDI_00991, BJFLDI_03838